Murein Biosynthesis in Burkholderia cepacia ATCC 25416 UCB 717
Subsystem of EMBL GEMs Burkholderia cepacia ATCC 25416 UCB 717, a genome-scale metabolic model of Burkholderia cepacia ATCC 25416 UCB 717. It holds 11 reactions and 11 genes.
The model file names no subsystems; reactions are grouped by the subsystem or pathway that their identifiers have in BiGG, VMH, KEGG or MetaCyc, so a group may be only a fragment of its pathway.

reaction | equation | compartment | EC | gene rule | PMID
MDDCP5pp: Murein D,D-carboxypeptidase (murein5p3p) (periplasm) | H2O + Two linked disacharide pentapeptide and tripeptide murein units (uncrosslinked, middle of chain) => D-Alanine + Two linked disacharide tetrapeptide and tripeptide murein units (uncrosslinked, middle of chain) | periplasm | 3.4.16.4 | WP_027789028.1 or WP_027789232.1 | -
MLDCP2Bpp: Murein L,D-carboxypeptidase (murein4p3p) (periplasm) | H2O + Two linked disacharide tetrapeptide and tripeptide murein units (uncrosslinked, middle of chain) => D-Alanine + Two linked disacharide tripeptide murein units (uncrosslinked, middle of chain) | periplasm | 3.4.17.13 | - | -
MPTG: Murein polymerizing transglycosylase | 2 Undecaprenyl-diphospho-N-acetylmuramoyl-(N-acetylglucosamine)-L-ala-D-glu-meso-2,6-diaminopimeloyl-D-ala-D-ala [cytosol] => 2 H+ [cytosol] + 2 Undecaprenyl diphosphate [cytosol] + Two linked disacharide pentapeptide murein units (uncrosslinked, middle of chain) [periplasm] | several | - | WP_027788571.1 or WP_027790402.1 or WP_027790551.1 or WP_027790647.1 or WP_027791428.1 or (WP_027788571.1 and WP_027789282.1) or (WP_027789282.1 and WP_027790647.1) | -
MCTP1App: Murein crosslinking transpeptidase 1A:(A2pm->D-ala) (periplasm) | Two linked disacharide pentapeptide murein units (uncrosslinked, middle of chain) => D-Alanine + Two disacharide linked murein units, pentapeptide crosslinked tetrapeptide (A2pm->D-ala) (middle of chain) | periplasm | - | BURCE16_RS02490 or WP_027788571.1 or WP_027788856.1 | -
MDDCP1pp: Murein D,D-carboxypeptidase (murein5px4p) (periplasm) | H2O + Two disacharide linked murein units, pentapeptide crosslinked tetrapeptide (A2pm->D-ala) (middle of chain) => D-Alanine + Two disacharide linked murein units, tetrapeptide corsslinked tetrapeptide (A2pm->D-ala) (middle of chain) | periplasm | 3.4.16.4 | WP_027789028.1 or WP_027789232.1 | -
MCTP1Bpp: Murein crosslinking transpeptidase 1B:(A2pm->A2pm) (periplasm) | Two linked disacharide pentapeptide murein units (uncrosslinked, middle of chain) => D-Alanyl-D-alanine + Two disacharide linked murein units, pentapeptide corsslinked tripeptide (A2pm->A2pm) (middle of chain) | periplasm | - | WP_027788571.1 | -
MDDCP3pp: Murein D,D-carboxypeptidase (murein5p5p) (periplasm) | H2O + Two linked disacharide pentapeptide murein units (uncrosslinked, middle of chain) => D-Alanine + Two linked disacharide pentapeptide and tetrapeptide murein units (uncrosslinked, middle of chain) | periplasm | 3.4.16.4 | WP_027789028.1 or WP_027789232.1 | -
MDDCP4pp: Murein D,D-carboxypeptidase (murein5p4p) (periplasm) | H2O + Two linked disacharide pentapeptide and tetrapeptide murein units (uncrosslinked, middle of chain) => D-Alanine + Two linked disacharide tetrapeptide murein units (uncrosslinked, middle of chain) | periplasm | 3.4.16.4 | WP_027789028.1 or WP_027789232.1 | -
MPTG2: Murein polymerizing transglycosylase 2 (three linked units) | Undecaprenyl-diphospho-N-acetylmuramoyl-(N-acetylglucosamine)-L-ala-D-glu-meso-2,6-diaminopimeloyl-D-ala-D-ala [cytosol] + Two linked disacharide pentapeptide murein units (uncrosslinked, middle of chain) [periplasm] => H+ [cytosol] + Undecaprenyl diphosphate [cytosol] + Three linked disacharide pentapeptide murein units (uncrosslinked, middle of chain) [periplasm] | several | - | WP_027788421.1 or WP_027788571.1 or WP_027790647.1 or (WP_027788571.1 and WP_027789282.1) or (WP_027789282.1 and WP_027790647.1) | -
MCTP2App: Murein crosslinking transpeptidase 1A:(A2pm->D-ala) (periplasm) | Three linked disacharide pentapeptide murein units (uncrosslinked, middle of chain) => 2 D-Alanine + Three disacharide linked murein units (pentapeptide crosslinked tetrapeptide (A2pm->D-ala) tetrapeptide corsslinked tetrapeptide (A2pm->D-ala)) (middle of chain) | periplasm | - | BURCE16_RS02490 or WP_027788571.1 or WP_027788856.1 | -
MDDCP2pp: Murein D,D-carboxypeptidase (murein5px4px4p) (periplasm) | H2O + Three disacharide linked murein units (pentapeptide crosslinked tetrapeptide (A2pm->D-ala) tetrapeptide corsslinked tetrapeptide (A2pm->D-ala)) (middle of chain) => D-Alanine + Three disacharide linked murein units (tetrapeptide crosslinked tetrapeptide (A2pm->D-ala) & tetrapeptide corsslinked tetrapeptide (A2pm->D-ala)) (middle of chain) | periplasm | 3.4.16.4 | WP_027789028.1 or WP_027789232.1 | -